# Carbon metabolism - Halopiger xanaduensis
KEGG pathway hxa01200
Organism: Halopiger xanaduensis (Prokaryotes > Archaea > Methanobacteriota > Halopiger)
Projected from a reference pathway through KEGG orthologs, so not all of it need apply to this organism.
Class: Pathway map

Carbon metabolism is the most basic aspect of life. This map presents an overall view of central carbon metabolism, where the number of carbons is shown for each compound denoted by a circle, excluding a cofactor (CoA, CoM, THF, or THMPT) that is replaced by an asterisk. The map contains carbon utilization pathways of glycolysis (map00010), pentose phosphate pathway (map00030), and citrate cycle (map00020), and six known carbon fixation pathways (map00710 and map00720) as well as some pathways of methane metabolism (map00680). The six carbon fixation pathways are: (1) reductive pentose phosphate cycle (Calvin cycle) in plants and cyanobacteria that perform oxygenic photosynthesis, (2) reductive citrate cycle in photosynthetic green sulfur bacteria and some chemolithoautotrophs, (3) 3-hydroxypropionate bi-cycle in photosynthetic green nonsulfur bacteria, two variants of 4-hydroxybutyrate pathways in Crenarchaeota called (4) hydroxypropionate-hydroxybutyrate cycle and (5) dicarboxylate-hydroxybutyrate cycle, and (6) reductive acetyl-CoA pathway in methanogenic bacteria.

Citrate cycle (TCA cycle, Krebs cycle) (module M00009, complete in this genome):
1. Acetyl-CoA + Oxaloacetate <=> Citrate. Citrate + CoA <=> Acetyl-CoA + H2O + Oxaloacetate (R00351, EC 2.3.3.5). Catalysed by 2-methylcitrate synthase: Halxa_1974.
2. Citrate => Isocitrate. Citrate <=> cis-Aconitate + H2O (R01325, EC 4.2.1.3). Catalysed by aconitate hydratase A / 2-methylisocitrate dehydratase: Halxa_3558. Then: Isocitrate <=> cis-Aconitate + H2O (R01900, EC 4.2.1.3). Catalysed by aconitate hydratase A / 2-methylisocitrate dehydratase: Halxa_3558. Alternatively: Citrate <=> Isocitrate (R01324, EC 4.2.1.3). Catalysed by aconitate hydratase A / 2-methylisocitrate dehydratase: Halxa_3558.
3. Isocitrate => 2-Oxoglutarate. Isocitrate + NADP+ <=> Oxalosuccinate + NADPH + H+ (R01899, EC 1.1.1.42). Catalysed by isocitrate dehydrogenase: Halxa_1851. Then: Oxalosuccinate <=> 2-Oxoglutarate + CO2 (R00268, EC 1.1.1.42). Catalysed by isocitrate dehydrogenase: Halxa_1851. Alternatively: Isocitrate + NADP+ <=> 2-Oxoglutarate + CO2 + NADPH + H+ (R00267, EC 1.1.1.42). Catalysed by isocitrate dehydrogenase: Halxa_1851.
4. 2-Oxoglutarate + Enzyme N6-(lipoyl)lysine => [Dihydrolipoyllysine-residue succinyltransferase] S-succinyldihydrolipoyllysine. Reaction R00621 then R03316 or R01700. No gene is listed for this step.
5. [Dihydrolipoyllysine-residue succinyltransferase] S-succinyldihydrolipoyllysine => Succinyl-CoA + Enzyme N6-(dihydrolipoyl)lysine. Reaction R02570. No gene is listed for this step.
6. Enzyme N6-(dihydrolipoyl)lysine => Enzyme N6-(lipoyl)lysine. Enzyme N6-(dihydrolipoyl)lysine + NAD+ <=> Enzyme N6-(lipoyl)lysine + NADH + H+ (R07618, EC 1.8.1.4). Catalysed by dihydrolipoyl dehydrogenase: Halxa_1118.
* Alternative to steps 4-5: 2-Oxoglutarate <=> Succinyl-CoA. 2 Reduced ferredoxin + Succinyl-CoA + CO2 + 2 H+ <=> 2 Oxidized ferredoxin + 2-Oxoglutarate + CoA (R01197, EC 1.2.7.11, 1.2.7.3). Catalysed by 2-oxoglutarate/2-oxoacid ferredoxin oxidoreductase subunit alpha: Halxa_4232; 2-oxoglutarate/2-oxoacid ferredoxin oxidoreductase subunit beta: Halxa_4233.
7. Succinyl-CoA <=> Succinate. ATP + Succinate + CoA <=> ADP + Orthophosphate + Succinyl-CoA (R00405, EC 6.2.1.5). Catalysed by succinyl-CoA synthetase alpha subunit: Halxa_0878; succinyl-CoA synthetase beta subunit: Halxa_0879.
8. Succinate <=> Fumarate. Quinone + Succinate <=> Hydroquinone + Fumarate (R02164, EC 1.3.5.1). Catalysed by succinate dehydrogenase flavoprotein subunit: Halxa_2574; succinate dehydrogenase iron-sulfur subunit: Halxa_2575; succinate dehydrogenase cytochrome b subunit: Halxa_2577; succinate dehydrogenase membrane anchor subunit: Halxa_2576.
9. Fumarate <=> (S)-Malate. (S)-Malate <=> Fumarate + H2O (R01082, EC 4.2.1.2). Catalysed by fumarate hydratase, class II: Halxa_3329.
10. (S)-Malate <=> Oxaloacetate. (S)-Malate + NAD+ <=> Oxaloacetate + NADH + H+ (R00342, EC 1.1.1.37). Catalysed by malate dehydrogenase: Halxa_1475.

Glycolysis, core module involving three-carbon compounds (module M00002, complete in this genome):
1. Glycerone phosphate <=> D-Glyceraldehyde 3-phosphate. D-Glyceraldehyde 3-phosphate <=> Glycerone phosphate (R01015, EC 5.3.1.1). Catalysed by triosephosphate isomerase (TIM): Halxa_2509.
2. D-Glyceraldehyde 3-phosphate <=> 3-Phospho-D-glyceroyl phosphate. D-Glyceraldehyde 3-phosphate + Orthophosphate + NAD+ <=> 3-Phospho-D-glyceroyl phosphate + NADH + H+ (R01061, EC 1.2.1.12, 1.2.1.59). Catalysed by glyceraldehyde 3-phosphate dehydrogenase (phosphorylating): Halxa_1642; glyceraldehyde-3-phosphate dehydrogenase (NAD(P)+) (phosphorylating): Halxa_1641. Alternatively: D-Glyceraldehyde 3-phosphate + Orthophosphate + NADP+ <=> 3-Phospho-D-glyceroyl phosphate + NADPH + H+ (R01063, EC 1.2.1.59). Catalysed by glyceraldehyde-3-phosphate dehydrogenase (NAD(P)+) (phosphorylating): Halxa_1641.
3. 3-Phospho-D-glyceroyl phosphate <=> 3-Phospho-D-glycerate. ATP + 3-Phospho-D-glycerate <=> ADP + 3-Phospho-D-glyceroyl phosphate (R01512, EC 2.7.2.3). Catalysed by phosphoglycerate kinase: Halxa_1643.
4. 3-Phospho-D-glycerate <=> 2-Phospho-D-glycerate. 2-Phospho-D-glycerate <=> 3-Phospho-D-glycerate (R01518, EC 5.4.2.12). Catalysed by 2,3-bisphosphoglycerate-independent phosphoglycerate mutase: Halxa_1912.
5. 2-Phospho-D-glycerate <=> Phosphoenolpyruvate. 2-Phospho-D-glycerate <=> Phosphoenolpyruvate + H2O (R00658, EC 4.2.1.11). Catalysed by enolase 1/2/3: Halxa_0735.
6. Phosphoenolpyruvate => Pyruvate. ATP + Pyruvate <=> ADP + Phosphoenolpyruvate (R00200, EC 2.7.1.40). Catalysed by pyruvate kinase: Halxa_3908.

Semi-phosphorylative Entner-Doudoroff pathway, gluconate => glycerate-3P (module M00308, complete in this genome):
1. D-Gluconic acid => 2-Dehydro-3-deoxy-D-gluconate. D-Gluconic acid <=> 2-Dehydro-3-deoxy-D-gluconate + H2O (R01538, EC 4.2.1.140). Catalysed by gluconate/galactonate dehydratase: Halxa_4119, Halxa_4131.
2. 2-Dehydro-3-deoxy-D-gluconate => 2-Dehydro-3-deoxy-6-phospho-D-gluconate. ATP + 2-Dehydro-3-deoxy-D-gluconate <=> ADP + 2-Dehydro-3-deoxy-6-phospho-D-gluconate (R01541, EC 2.7.1.178). Catalysed by 2-dehydro-3-deoxyglucono/galactono-kinase: Halxa_2064, Halxa_3607.
3. 2-Dehydro-3-deoxy-6-phospho-D-gluconate <=> D-Glyceraldehyde 3-phosphate + Pyruvate (R05605, EC 4.1.2.14, 4.1.2.55). Catalysed by 2-dehydro-3-deoxy-phosphogluconate/2-dehydro-3-deoxy-6-phosphogalactonate aldolase: Halxa_3606, Halxa_4121.
4. D-Glyceraldehyde 3-phosphate <=> 3-Phospho-D-glyceroyl phosphate. Reaction R01061 (Halxa_1642, Halxa_1641), as in step 2 of module M00002. Alternatively: Reaction R01063 (Halxa_1641), as in step 2 of module M00002.
5. 3-Phospho-D-glyceroyl phosphate <=> 3-Phospho-D-glycerate. Reaction R01512 (Halxa_1643), as in step 3 of module M00002.

Glycine cleavage system (module M00621, complete in this genome):
1. Glycine + Lipoylprotein <=> [Protein]-S8-aminomethyldihydrolipoyllysine + CO2 (R03425, EC 1.4.4.2). Catalysed by glycine cleavage system P protein (glycine dehydrogenase) subunit 1: Halxa_0776; glycine cleavage system P protein (glycine dehydrogenase) subunit 2: Halxa_0777.
2. [Protein]-S8-aminomethyldihydrolipoyllysine + Tetrahydrofolate <=> Dihydrolipoylprotein + 5,10-Methylenetetrahydrofolate + Ammonia (R04125, EC 2.1.2.10). Catalysed by glycine cleavage system T protein (aminomethyltransferase): Halxa_0800, Halxa_3482.
3. Dihydrolipoylprotein => Lipoylprotein. Dihydrolipoylprotein + NAD+ <=> Lipoylprotein + NADH + H+ (R03815, EC 1.8.1.4). Catalysed by dihydrolipoyl dehydrogenase: Halxa_1118.
4. From the substrate of step 2: Glycine + Tetrahydrofolate => Ammonia + 5,10-Methylenetetrahydrofolate. Glycine + Tetrahydrofolate + NAD+ <=> 5,10-Methylenetetrahydrofolate + Ammonia + CO2 + NADH + H+ (R01221, EC 1.4.1.27). Catalysed by glycine cleavage system P protein (glycine dehydrogenase) subunit 1: Halxa_0776; glycine cleavage system P protein (glycine dehydrogenase) subunit 2: Halxa_0777; dihydrolipoyl dehydrogenase: Halxa_1118; glycine cleavage system T protein (aminomethyltransferase): Halxa_0800, Halxa_3482; glycine cleavage system H protein: Halxa_0801.

Propanoyl-CoA metabolism, propanoyl-CoA => succinyl-CoA (module M00741, complete in this genome):
1. Propanoyl-CoA => (S)-Methylmalonyl-CoA. ATP + Propanoyl-CoA + HCO3- <=> ADP + Orthophosphate + (S)-Methylmalonyl-CoA (R01859, EC 6.4.1.3). Catalysed by acetyl-CoA/propionyl-CoA/long-chain acyl-CoA carboxylase, biotin carboxylase, biotin carboxyl carrier protein: Halxa_2696; acetyl-CoA/propionyl-CoA carboxylase carboxyl transferase subunit: Halxa_2693; acetyl-CoA/propionyl-CoA carboxylase, PccX subunit: Halxa_2694.
2. (S)-Methylmalonyl-CoA => (R)-Methylmalonyl-CoA. (R)-Methylmalonyl-CoA <=> (S)-Methylmalonyl-CoA (R02765, EC 5.1.99.1). Catalysed by methylmalonyl-CoA/ethylmalonyl-CoA epimerase: Halxa_4230.
3. (R)-Methylmalonyl-CoA <=> Succinyl-CoA (R00833, EC 5.4.99.2). Catalysed by methylmalonyl-CoA mutase, N-terminal domain: Halxa_2180, Halxa_4227; methylmalonyl-CoA mutase, C-terminal domain: Halxa_3677.

Cysteine biosynthesis, serine => cysteine (module M00021, complete in this genome):
1. L-Serine => O-Acetyl-L-serine. L-Serine + Acetyl-CoA <=> O-Acetyl-L-serine + CoA (R00586, EC 2.3.1.30). Catalysed by serine O-acetyltransferase: Halxa_1457.
2. O-Acetyl-L-serine + Hydrogen sulfide => L-Cysteine. O-Acetyl-L-serine + Hydrogen sulfide <=> L-Cysteine + Acetate (R00897, EC 2.5.1.47). Catalysed by cysteine synthase: Halxa_3102.

Dicarboxylate-hydroxybutyrate cycle (module M00374, partly present):
1. Acetyl-CoA <=> Pyruvate. 2 Reduced ferredoxin + Acetyl-CoA + CO2 + 2 H+ <=> 2 Oxidized ferredoxin + Pyruvate + CoA (R01196, EC 1.2.7.1, 1.2.7.11). Catalysed by pyruvate ferredoxin oxidoreductase alpha subunit: Halxa_2822; pyruvate ferredoxin oxidoreductase beta subunit: Halxa_2821; 2-oxoglutarate/2-oxoacid ferredoxin oxidoreductase subunit alpha: Halxa_4232; 2-oxoglutarate/2-oxoacid ferredoxin oxidoreductase subunit beta: Halxa_4233.
2. Pyruvate => Phosphoenolpyruvate. ATP + Pyruvate + H2O <=> AMP + Phosphoenolpyruvate + Orthophosphate (R00199, EC 2.7.9.2). Catalysed by pyruvate, water dikinase: Halxa_3900.
3. Phosphoenolpyruvate => Oxaloacetate. Orthophosphate + Oxaloacetate <=> H2O + Phosphoenolpyruvate + CO2 (R00345, EC 4.1.1.31). Catalysed by phosphoenolpyruvate carboxylase: Halxa_0700.
4. Oxaloacetate <=> (S)-Malate. Reaction R00342 (Halxa_1475), as in step 10 of module M00009.
5. (S)-Malate <=> Fumarate. Reaction R01082 (Halxa_3329), as in step 9 of module M00009.
6. Fumarate <=> Succinate. Reaction R02164 (Halxa_2574, Halxa_2575, Halxa_2577, Halxa_2576), as in step 8 of module M00009.
7. Succinate <=> Succinyl-CoA. Reaction R00405 (Halxa_0878, Halxa_0879), as in step 7 of module M00009.
8. Succinyl-CoA => Succinate semialdehyde. Reaction R09280. No gene is listed for this step.
9. Succinate semialdehyde <=> 4-Hydroxybutanoic acid. Reaction R09281. No gene is listed for this step.
10. 4-Hydroxybutanoic acid => 4-Hydroxybutyryl-CoA. Reaction R09279. No gene is listed for this step.
11. 4-Hydroxybutyryl-CoA <=> Crotonoyl-CoA. Reaction R10782. No gene is listed for this step.
12. Crotonoyl-CoA <=> (S)-3-Hydroxybutanoyl-CoA. (S)-3-Hydroxybutanoyl-CoA <=> Crotonoyl-CoA + H2O (R03026, EC 4.2.1.17). Catalysed by enoyl-CoA hydratase / 3-hydroxyacyl-CoA dehydrogenase: Halxa_2593.
13. (S)-3-Hydroxybutanoyl-CoA <=> Acetoacetyl-CoA. (S)-3-Hydroxybutanoyl-CoA + NAD+ <=> Acetoacetyl-CoA + NADH + H+ (R01975, EC 1.1.1.35). Catalysed by enoyl-CoA hydratase / 3-hydroxyacyl-CoA dehydrogenase: Halxa_2593.
14. Acetoacetyl-CoA <=> Acetyl-CoA. 2 Acetyl-CoA <=> CoA + Acetoacetyl-CoA (R00238, EC 2.3.1.9). Catalysed by acetyl-CoA C-acetyltransferase: Halxa_3029, Halxa_3137, Halxa_3951.

Glycolysis (Embden-Meyerhof pathway), glucose => pyruvate (module M00001, partly present):
1. alpha-D-Glucose => alpha-D-Glucose 6-phosphate. ATP + alpha-D-Glucose <=> ADP + alpha-D-Glucose 6-phosphate (R01786, EC 2.7.1.2). Catalysed by glucokinase: Halxa_2610.
2. alpha-D-Glucose 6-phosphate <=> D-Fructose 6-phosphate (R13199, EC 5.3.1.9). Catalysed by glucose-6-phosphate isomerase: Halxa_3624.
3. D-Fructose 6-phosphate => D-Fructose 1,6-bisphosphate. Reaction R00756 or R05805. No gene is listed for this step.
4. D-Fructose 1,6-bisphosphate <=> Glycerone phosphate + D-Glyceraldehyde 3-phosphate (R01068, EC 4.1.2.13). Catalysed by fructose-bisphosphate aldolase, class I: Halxa_2647; fructose-bisphosphate aldolase / 2-amino-3,7-dideoxy-D-threo-hept-6-ulosonate synthase: Halxa_4013.
5. Glycerone phosphate <=> D-Glyceraldehyde 3-phosphate. Reaction R01015 (Halxa_2509), as in step 1 of module M00002.
6. D-Glyceraldehyde 3-phosphate <=> 3-Phospho-D-glyceroyl phosphate. Reaction R01061 (Halxa_1642, Halxa_1641), as in step 2 of module M00002. Alternatively: Reaction R01063 (Halxa_1641), as in step 2 of module M00002.
7. 3-Phospho-D-glyceroyl phosphate <=> 3-Phospho-D-glycerate. Reaction R01512 (Halxa_1643), as in step 3 of module M00002.
8. 3-Phospho-D-glycerate <=> 2-Phospho-D-glycerate. Reaction R01518 (Halxa_1912), as in step 4 of module M00002.
9. 2-Phospho-D-glycerate <=> Phosphoenolpyruvate. Reaction R00658 (Halxa_0735), as in step 5 of module M00002.
10. Phosphoenolpyruvate => Pyruvate. Reaction R00200 (Halxa_3908), as in step 6 of module M00002.

Methylaspartate cycle (module M00740, partly present):
1. Oxaloacetate + Acetyl-CoA <=> Citrate. Reaction R00351 (Halxa_1974), as in step 1 of module M00009.
2. Citrate => cis-Aconitate. Reaction R01325 (Halxa_3558), as in step 2 of module M00009.
3. cis-Aconitate => Isocitrate. Reaction R01900 (Halxa_3558), as in step 2 of module M00009.
4. Isocitrate => Oxalosuccinate. Reaction R01899 (Halxa_1851), as in step 3 of module M00009.
5. Oxalosuccinate => 2-Oxoglutarate. Reaction R00268 (Halxa_1851), as in step 3 of module M00009.
6. 2-Oxoglutarate <=> L-Glutamate. L-Glutamate + NADP+ + H2O <=> 2-Oxoglutarate + Ammonia + NADPH + H+ (R00248, EC 1.4.1.3). Catalysed by glutamate dehydrogenase (NAD(P)+): Halxa_2075, Halxa_2659, Halxa_2662.
7. L-Glutamate => L-threo-3-Methylaspartate. L-threo-3-Methylaspartate <=> L-Glutamate (R00262, EC 5.4.99.1). Catalysed by methylaspartate mutase sigma subunit: Halxa_3155; methylaspartate mutase epsilon subunit: Halxa_3156.
8. L-threo-3-Methylaspartate => Mesaconate. L-threo-3-Methylaspartate <=> Mesaconate + Ammonia (R03696, EC 4.3.1.2). Catalysed by methylaspartate ammonia-lyase: Halxa_3157.
9. Mesaconate => 2-Methylfumaryl-CoA. Succinyl-CoA + Mesaconate <=> Succinate + 2-Methylfumaryl-CoA (R10904, EC 2.8.3.26). Catalysed by succinyl-CoA:mesaconate CoA transferase: Halxa_3154.
10. 2-Methylfumaryl-CoA <=> L-erythro-3-Methylmalyl-CoA. L-erythro-3-Methylmalyl-CoA <=> 2-Methylfumaryl-CoA + H2O (R05076, EC 4.2.1.148). Catalysed by 2-methylfumaryl-CoA hydratase: Halxa_3158.
11. L-erythro-3-Methylmalyl-CoA <=> Glyoxylate. Propanoyl-CoA + Glyoxylate <=> L-erythro-3-Methylmalyl-CoA (R00934, EC 4.1.3.24). Catalysed by beta-methylmalyl-CoA/(S)-malyl-CoA lyase: Halxa_3159.
12. Glyoxylate + Acetyl-CoA <=> L-Malyl-CoA. Reaction R00473. No gene is listed for this step.
13. L-Malyl-CoA => (S)-Malate. Reaction R10612. No gene is listed for this step.
14. (S)-Malate <=> Oxaloacetate. Reaction R00342 (Halxa_1475), as in step 10 of module M00009.

Formaldehyde assimilation, serine pathway (module M00346, partly present):
1. Glycine => L-Serine. 5,10-Methylenetetrahydrofolate + Glycine + H2O <=> Tetrahydrofolate + L-Serine (R00945, EC 2.1.2.1). Catalysed by glycine hydroxymethyltransferase: Halxa_1395, Halxa_3127.
2. L-Serine => Hydroxypyruvate. L-Serine + Glyoxylate <=> Hydroxypyruvate + Glycine (R00588, EC 2.6.1.45). Catalysed by alanine-glyoxylate transaminase / serine-glyoxylate transaminase / serine-pyruvate transaminase: Halxa_3380.
3. Hydroxypyruvate => D-Glycerate. Reaction R01388. No gene is listed for this step.
4. D-Glycerate => 2-Phospho-D-glycerate. D-Glycerate + ATP <=> 2-Phospho-D-glycerate + ADP (R08572, EC 2.7.1.165). Catalysed by glycerate 2-kinase: Halxa_2174.
5. 2-Phospho-D-glycerate <=> Phosphoenolpyruvate. Reaction R00658 (Halxa_0735), as in step 5 of module M00002.
6. Phosphoenolpyruvate => Oxaloacetate. Reaction R00345 (Halxa_0700), as in step 3 of module M00374.
7. Oxaloacetate <=> (S)-Malate. Reaction R00342 (Halxa_1475), as in step 10 of module M00009.
8. (S)-Malate => L-Malyl-CoA. Reaction R01256. No gene is listed for this step.
9. L-Malyl-CoA <=> Glyoxylate. Reaction R00473. No gene is listed for this step.
10. Glyoxylate => Glycine. Reaction R00588 (Halxa_3380), as in step 2 of module M00346.

Methylcitrate cycle (module M00982, partly present):
1. Oxaloacetate + Propanoyl-CoA <=> 2-Methylcitrate. 2-Methylcitrate + CoA <=> Propanoyl-CoA + Oxaloacetate + H2O (R00931, EC 2.3.3.5). Catalysed by 2-methylcitrate synthase: Halxa_1974.
2. 2-Methylcitrate => 2-Methyl-trans-aconitate. Reaction R11263. No gene is listed for this step.
3. 2-Methyl-trans-aconitate => (Z)-But-2-ene-1,2,3-tricarboxylate. Reaction R11264. No gene is listed for this step.
* Alternative to steps 2-3: 2-Methylcitrate => (Z)-But-2-ene-1,2,3-tricarboxylate. 2-Methylcitrate <=> (Z)-But-2-ene-1,2,3-tricarboxylate + H2O (R04424, EC 4.2.1.79). Catalysed by 2-methylcitrate dehydratase: Halxa_0050.
4. (Z)-But-2-ene-1,2,3-tricarboxylate <=> (2S,3R)-3-Hydroxybutane-1,2,3-tricarboxylate. (2S,3R)-3-Hydroxybutane-1,2,3-tricarboxylate <=> (Z)-But-2-ene-1,2,3-tricarboxylate + H2O (R04425, EC 4.2.1.99). Catalysed by aconitate hydratase A / 2-methylisocitrate dehydratase: Halxa_3558.
5. (2S,3R)-3-Hydroxybutane-1,2,3-tricarboxylate <=> Succinate. Reaction R00409. No gene is listed for this step.
6. Succinate <=> Fumarate. Reaction R02164 (Halxa_2574, Halxa_2575, Halxa_2577, Halxa_2576), as in step 8 of module M00009.
7. Fumarate <=> (S)-Malate. Reaction R01082 (Halxa_3329), as in step 9 of module M00009.
8. (S)-Malate <=> Oxaloacetate. Reaction R00342 (Halxa_1475), as in step 10 of module M00009.

Pentose phosphate pathway, oxidative phase, glucose-6P => ribulose-5P (module M00006, partly present):
1. beta-D-Glucose 6-phosphate => D-Glucono-1,5-lactone 6-phosphate. beta-D-Glucose 6-phosphate + NAD+ <=> D-Glucono-1,5-lactone 6-phosphate + NADH + H+ (R10907, EC 1.1.1.388). Catalysed by NAD+ dependent glucose-6-phosphate dehydrogenase: Halxa_0384, Halxa_1805.
2. D-Glucono-1,5-lactone 6-phosphate => 6-Phospho-D-gluconate. Reaction R02035. No gene is listed for this step.
3. 6-Phospho-D-gluconate => D-Ribulose 5-phosphate. 6-Phospho-D-gluconate + NADP+ <=> D-Ribulose 5-phosphate + CO2 + NADPH + H+ (R01528, EC 1.1.1.44). Catalysed by 6-phosphogluconate dehydrogenase: Halxa_3563. Alternatively: 6-Phospho-D-gluconate + NAD+ <=> D-Ribulose 5-phosphate + CO2 + NADH + H+ (R10221, EC 1.1.1.343). Catalysed by 6-phosphogluconate dehydrogenase: Halxa_3563.

Serine biosynthesis, glycerate-3P => serine (module M00020, partly present):
1. 3-Phospho-D-glycerate => 3-Phosphonooxypyruvate. 3-Phospho-D-glycerate + NAD+ <=> 3-Phosphonooxypyruvate + NADH + H+ (R01513, EC 1.1.1.95). Catalysed by D-3-phosphoglycerate dehydrogenase / 2-oxoglutarate reductase: Halxa_1206.
2. 3-Phosphonooxypyruvate => O-Phospho-L-serine. Reaction R04173. No gene is listed for this step.
3. O-Phospho-L-serine => L-Serine. O-Phospho-L-serine + H2O <=> L-Serine + Orthophosphate (R00582, EC 3.1.3.3). Catalysed by phosphoserine phosphatase: Halxa_1204.

Further reactions:
* Acetyl-CoA => Malonyl-CoA. ATP + Acetyl-CoA + HCO3- <=> ADP + Orthophosphate + Malonyl-CoA (R00742, EC 6.4.1.2). Catalysed by acetyl-CoA/propionyl-CoA/long-chain acyl-CoA carboxylase, biotin carboxylase, biotin carboxyl carrier protein: Halxa_2696; acetyl-CoA/propionyl-CoA carboxylase carboxyl transferase subunit: Halxa_2693; acetyl-CoA/propionyl-CoA carboxylase, PccX subunit: Halxa_2694.
* (R)-3-Hydroxybutanoyl-CoA <=> Crotonoyl-CoA. (R)-3-Hydroxybutanoyl-CoA <=> Crotonoyl-CoA + H2O (R03027, EC 4.2.1.55). Catalysed by 3-hydroxybutyryl-CoA dehydratase: Halxa_2765.
* (2S)-Ethylmalonyl-CoA <=> (2R)-Ethylmalonyl-CoA (R09979, EC 5.1.99.1). Catalysed by methylmalonyl-CoA/ethylmalonyl-CoA epimerase: Halxa_4230.
* D-Fructose 1,6-bisphosphate => D-Fructose 6-phosphate. D-Fructose 1,6-bisphosphate + H2O <=> D-Fructose 6-phosphate + Orthophosphate (R00762, EC 3.1.3.11). Catalysed by fructose-1,6-bisphosphatase I: Halxa_2648.
* D-Erythrose 4-phosphate + Glycerone phosphate => Sedoheptulose 1,7-bisphosphate. Sedoheptulose 1,7-bisphosphate <=> Glycerone phosphate + D-Erythrose 4-phosphate (R01829, EC 4.1.2.13). Catalysed by fructose-bisphosphate aldolase, class I: Halxa_2647.
* Hydrogen peroxide => Oxygen. 2 Hydrogen peroxide <=> Oxygen + 2 H2O (R00009, EC 1.11.1.6). Catalysed by catalase: Halxa_2978.
* Glyoxylate + L-Glutamate => 2-Oxoglutarate + Glycine. Glycine + 2-Oxoglutarate <=> Glyoxylate + L-Glutamate (R00372, EC 2.6.1.44). Catalysed by alanine-glyoxylate transaminase / serine-glyoxylate transaminase / serine-pyruvate transaminase: Halxa_3380.
* Glyoxylate => Glycine. L-Alanine + Glyoxylate <=> Pyruvate + Glycine (R00369, EC 2.6.1.44). Catalysed by alanine-glyoxylate transaminase / serine-glyoxylate transaminase / serine-pyruvate transaminase: Halxa_3380.
* 5-Formyl-5,6,7,8-tetrahydromethanopterin <=> 5,10-Methenyltetrahydromethanopterin. 5,10-Methenyltetrahydromethanopterin + H2O <=> 5-Formyl-5,6,7,8-tetrahydromethanopterin + H+ (R03464, EC 3.5.4.27). Catalysed by methenyltetrahydromethanopterin cyclohydrolase: Halxa_1038.
* 5,10-Methylenetetrahydromethanopterin => 5-Methyl-5,6,7,8-tetrahydromethanopterin. 5,10-Methylenetetrahydromethanopterin + Reduced coenzyme F420 <=> 5-Methyl-5,6,7,8-tetrahydromethanopterin + Coenzyme F420 (R04464, EC 1.5.98.2). Catalysed by 5,10-methylenetetrahydromethanopterin reductase: Halxa_3407.
* Coenzyme M 7-mercaptoheptanoylthreonine-phosphate heterodisulfide => Coenzyme B + Coenzyme M. Coenzyme B + Coenzyme M + 2 Reduced ferredoxin + 2 CO2 + 2 H+ <=> Coenzyme M 7-mercaptoheptanoylthreonine-phosphate heterodisulfide + 2 Oxidized ferredoxin + 2 Formate (R11944, EC 1.8.98.6). Catalysed by formate dehydrogenase (coenzyme F420) alpha subunit: Halxa_0835.
* Acetate => Acetyl-CoA. ATP + Acetate + CoA <=> AMP + Diphosphate + Acetyl-CoA (R00235, EC 6.2.1.1). Catalysed by acetyl-CoA synthetase: Halxa_2526, Halxa_2528, Halxa_3850, Halxa_3885.
* 10-Formyltetrahydrofolate => 5,10-Methenyltetrahydrofolate. 5,10-Methenyltetrahydrofolate + H2O <=> 10-Formyltetrahydrofolate + H+ (R01655, EC 3.5.4.9). Catalysed by methylenetetrahydrofolate dehydrogenase (NADP+) / methenyltetrahydrofolate cyclohydrolase: Halxa_3124.
* 5,10-Methenyltetrahydrofolate => 5,10-Methylenetetrahydrofolate. 5,10-Methylenetetrahydrofolate + NADP+ <=> 5,10-Methenyltetrahydrofolate + NADPH (R01220, EC 1.5.1.5). Catalysed by methylenetetrahydrofolate dehydrogenase (NADP+) / methenyltetrahydrofolate cyclohydrolase: Halxa_3124.
* Oxaloacetate => Phosphoenolpyruvate. ATP + Oxaloacetate <=> ADP + Phosphoenolpyruvate + CO2 (R00341, EC 4.1.1.49). Catalysed by phosphoenolpyruvate carboxykinase (ATP): Halxa_3242.
* (S)-Malate <=> Pyruvate + CO2. (S)-Malate + NADP+ <=> Pyruvate + CO2 + NADPH + H+ (R00216, EC 1.1.1.40). Catalysed by malate dehydrogenase (oxaloacetate-decarboxylating)(NADP+): Halxa_2176, Halxa_4297.
* D-Ribose 5-phosphate <=> 5-Phospho-alpha-D-ribose 1-diphosphate. ATP + D-Ribose 5-phosphate <=> AMP + 5-Phospho-alpha-D-ribose 1-diphosphate (R01049, EC 2.7.6.1). Catalysed by ribose-phosphate pyrophosphokinase: Halxa_1216.
* D-Glyceraldehyde => D-Glycerate. D-Glyceraldehyde + H2O + Oxidized ferredoxin <=> D-Glycerate + H+ + Reduced ferredoxin (R08571, EC 1.2.7.5). Catalysed by aldehyde:ferredoxin oxidoreductase: Halxa_0608, Halxa_1711, Halxa_3743, Halxa_4222.
* Pyruvate => Acetyl-CoA. Pyruvate + CoA + NAD+ <=> Acetyl-CoA + CO2 + NADH + H+ (R00209, EC 1.2.1.104). Catalysed by pyruvate dehydrogenase E1 component subunit alpha: Halxa_1121, Halxa_4217; pyruvate dehydrogenase E1 component subunit beta: Halxa_1120, Halxa_4216; dihydrolipoyl dehydrogenase: Halxa_1118; pyruvate dehydrogenase E2 component (dihydrolipoyllysine-residue acetyltransferase): Halxa_1119.
* (S)-3-Hydroxybutanoyl-CoA <=> Acetoacetyl-CoA. (S)-3-Hydroxybutanoyl-CoA + NADP+ <=> Acetoacetyl-CoA + NADPH + H+ (R01976, EC 1.1.1.157). Catalysed by 3-hydroxybutyryl-CoA dehydrogenase: Halxa_2644.
* 2-Oxoglutarate => Succinyl-CoA. 2-Oxoglutarate + CoA + NAD+ <=> Succinyl-CoA + CO2 + NADH + H+ (R08549, EC 1.2.1.105). Catalysed by dihydrolipoyl dehydrogenase: Halxa_1118.
* alpha-D-Glucose 6-phosphate <=> beta-D-Fructose 6-phosphate (R02740, EC 5.3.1.9). Catalysed by glucose-6-phosphate isomerase: Halxa_3624.
* L-Serine => Ammonia + Pyruvate. L-Serine <=> Pyruvate + Ammonia (R00220, EC 4.3.1.19). Catalysed by threonine dehydratase: Halxa_0599, Halxa_1397, Halxa_1978.
* Formate => CO2. Formate + NAD+ <=> H+ + CO2 + NADH (R00519, EC 1.17.1.9). Catalysed by formate dehydrogenase major subunit: Halxa_2799, Halxa_3736, Halxa_3754; formate dehydrogenase iron-sulfur subunit: Halxa_3735, Halxa_3755.
* Formate => CO2. Formate + Coenzyme F420 <=> CO2 + Reduced coenzyme F420 (R10797, EC 1.17.98.3). Catalysed by formate dehydrogenase (coenzyme F420) alpha subunit: Halxa_0835.
* Formaldehyde => Formate. Formaldehyde + NAD+ + H2O <=> Formate + NADH + H+ (R00604, EC 1.2.1.46). Catalysed by glutathione-independent formaldehyde dehydrogenase: Halxa_0852.
* Formamide => Formate + Ammonia. Formamide + H2O <=> Formate + Ammonia (R00524, EC 3.5.1.49). Catalysed by formamidase: Halxa_1579.
* Links beta-D-Glucose and D-Glucono-1,5-lactone. beta-D-Glucose + NAD+ <=> D-Glucono-1,5-lactone + NADH + H+ (R01520, EC 1.1.1.47). Catalysed by glucose 1-dehydrogenase: Halxa_0458.
* Links beta-D-Glucose and D-Glucono-1,5-lactone. beta-D-Glucose + NADP+ <=> D-Glucono-1,5-lactone + NADPH + H+ (R01521, EC 1.1.1.47). Catalysed by glucose 1-dehydrogenase: Halxa_0458.

Other genes on the map:
* Halxa_4120: Alcohol dehydrogenase GroES domain protein [K22969; EC 1.1.1.47]

Modules complete in this genome:
* Cysteine biosynthesis, serine => cysteine (M00021)
* Citrate cycle, first carbon oxidation, oxaloacetate => 2-oxoglutarate (M00010)
* Citrate cycle, second carbon oxidation, 2-oxoglutarate => oxaloacetate (M00011)
* Glycolysis, core module involving three-carbon compounds (M00002)
* PRPP biosynthesis, ribose-5P => PRPP (M00005)
* Citrate cycle (TCA cycle, Krebs cycle) (M00009)
* Propanoyl-CoA metabolism, propanoyl-CoA => succinyl-CoA (M00741)
* Glycine cleavage system (M00621)
* CAM (Crassulacean acid metabolism), dark (M00168)
* Pyruvate oxidation, pyruvate => acetyl-CoA (M00307)
* Semi-phosphorylative Entner-Doudoroff pathway, gluconate => glycerate-3P (M00308)
